KBase model GCF_002211765.1: Ubiquinone and other terpenoid-quinone biosynthesis
Organism: Idiomarina piscisalsi
15 reactions and 11 genes.
The model file names no subsystems; reactions are grouped by the subsystem or pathway that their identifiers have in BiGG, VMH, KEGG or MetaCyc, so a group may be only a fragment of its pathway.

1. L-Tyrosine:2-oxoglutarate aminotransferase, EC 2.6.1.1, 2.6.1.5, 2.6.1.57
   2-Oxoglutarate + L-Tyrosine <-> L-Glutamate + p-hydroxyphenylpyruvate  (cytosol)
   Genes: CEW91_RS04095 or (CEW91_RS05930 and CEW91_RS03930)

2. 4-Hydroxyphenylpyruvate:oxygen oxidoreductase (hydroxylating,decarboxylating), EC 1.13.11.27
   O2 + p-hydroxyphenylpyruvate <-> CO2 + Homogentisate  (cytosol)
   Genes: CEW91_RS07070

3. chorismate pyruvate-lyase (4-hydroxybenzoate-forming), EC 4.1.3.40
   Chorismate -> Pyruvate + 4-Hydroxybenzoate  (cytosol)
   Genes: CEW91_RS11240

4. solanesyl-diphosphate:4-hydroxybenzoate nonaprenyltransferase, EC 2.5.1.39
   4-Hydroxybenzoate + Solanesyl diphosphate <-> PPi + H+ + Nonaprenyl-4-hydroxybenzoate  (cytosol)
   Genes: CEW91_RS11245

5. all-trans-octaprenyl-diphosphate:4-hydroxybenzoate 3-octaprenyltransferase, EC 2.5.1.-, 2.5.1.39
   4-Hydroxybenzoate + Farnesylfarnesylgeraniol -> PPi + H+ + 3-Octaprenyl-4-hydroxybenzoate  (cytosol)
   Genes: CEW91_RS11245

6. 3-octaprenyl-4-hydroxybenzoate carboxy-lyase, EC 4.1.1.-
   H+ + 3-Octaprenyl-4-hydroxybenzoate -> CO2 + 2-Octaprenylphenol  (cytosol)
   Genes: CEW91_RS01280 or CEW91_RS01825

7. rxn03394, EC 1.14.13.-
   NADPH + O2 + H+ + 2-Octaprenylphenol -> H2O + NADP + 2-Octaprenyl-6-hydroxyphenol  (cytosol)
   Genes: CEW91_RS01225

8. S-adenosyl-L-methionine:3-(all-trans-octaprenyl)benzene-1,2-diol 2-O-methyltransferase, EC 2.1.1.222
   S-Adenosyl-L-methionine + 2-Octaprenyl-6-hydroxyphenol <-> S-Adenosyl-homocysteine + H+ + 2-Octaprenyl-6-methoxyphenol  (cytosol)
   Genes: CEW91_RS05915

9. 3-demethylubiquinone-9 3-o-methyltransferase, EC 2.1.1.64
   S-Adenosyl-L-methionine + 2-Octaprenyl-3-methyl-5-hydroxy-6-methoxy-1,4-benzoquinone <-> S-Adenosyl-homocysteine + H+ + Ubiquinone-8  (cytosol)
   Genes: CEW91_RS05915

10. Chorismate hydroxymutase, EC 5.4.4.2, 5.4.99.6
   Chorismate -> Isochorismate  (cytosol)

11. rxn03397_c0, EC 2.1.1.201
   S-Adenosyl-L-methionine + 2-Octaprenyl-6-methoxy-1,4-benzoquinone -> S-Adenosyl-homocysteine + H+ + 2-Octaprenyl-3-methyl-6-methoxy-1,4-benzoquinone  (cytosol)

12. 2-Octaprenyl-3-methyl-6-methoxy-1,4-benzoquinone ,NADPH2:oxygen oxidoreductase, EC 1.14.13.-
   NADPH + O2 + H+ + 2-Octaprenyl-3-methyl-6-methoxy-1,4-benzoquinone -> H2O + NADP + 2-Octaprenyl-3-methyl-5-hydroxy-6-methoxy-1,4-benzoquinone  (cytosol)
   Genes: CEW91_RS08060

13. (1R,6R)-6-hydroxy-2-succinylcyclohexa-2,4-diene-1-carboxylate hydrolyase (2-succinylbenzoate-forming), EC 4.2.1.113
   SHCHC -> H2O + Succinylbenzoate  (cytosol)

14. O-Succinylbenzoate:CoA ligase (AMP-forming), EC 6.2.1.26
   ATP + CoA + Succinylbenzoate -> PPi + AMP + H+ + Succinylbenzoyl-CoA  (cytosol)

15. O-Succinylbenzoyl-CoA 1,4-dihydroxy-2-naphthoate-lyase, EC 4.1.3.36
   Succinylbenzoyl-CoA -> CoA + 1-4-Dihydroxy-2-naphthoate  (cytosol)